One subsystem of BL7 (wtscott31/megasphaera-mjr8396c-gem), a genome-scale metabolic model of an organism or community that the file does not name: 6 reactions and 2 genes.

- L-Alanine <-> D-Alanine in the cytosol. alanine racemase (EC 5.1.1.10, 5.1.1.1), encoded by APHX01000002_1_17 or APHX01000084_1_2.
- L-Glutamine <-> D-Glutamine in the cytosol. glutamine racemase (EC 5.1.1.10, 5.1.1.1), encoded by APHX01000002_1_17 or APHX01000084_1_2.
- L-Serine <-> D-Serine in the cytosol. serine racemase (EC 5.1.1.10, 5.1.1.1), encoded by APHX01000002_1_17 or APHX01000084_1_2.
- Ornithine <-> D-Ornithine in the cytosol. ornithine racemase (EC 5.1.1.10, 5.1.1.1), encoded by APHX01000002_1_17 or APHX01000084_1_2.
- L-Cysteine <-> D-Cysteine in the cytosol. 2-Amino-3-mercaptopropionic acid racemase (EC 5.1.1.10, 5.1.1.1), encoded by APHX01000002_1_17 or APHX01000084_1_2.
- L-Amino acid <-> D-Amino acid in the cytosol. amino-acid racemase (EC 5.1.1.10, 5.1.1.1), encoded by APHX01000002_1_17 or APHX01000084_1_2.

Subsystem: L-alanine degradation I